One subsystem of new_model_v2 (LewisLabUCSD/celegans_reconciliation), a genome-scale metabolic model of an organism or community that the file does not name: 19 reactions and 32 genes.

- 2.324 H2O + 0.324 ATP + 2 GTP + 0.026832 L-Tyrosyl-tRNA(Tyr) + 0.020458 L-Methionyl-tRNA (Met) + 0.045815 L-Seryl-tRNA(Ser) + 0.064946 L-Aspartyl-tRNA(Asp) + 0.094618 Glycyl-tRNA(Gly) + 0.043238 L-Prolyl-tRNA(Pro) + 0.008665 L-Cysteinyl-tRNA(Cys) + 0.067386 L-Glutamyl-tRNA(Glu) + 0.037694 L-Glutaminyl-tRNA(Gln) + 0.035405 L-Asparaginyl-tRNA(Asn) + 0.048846 L-Arginyl-tRNA(Arg) + 0.008944 L-Tryptophanyl-tRNA(Trp) + 0.035592 L-Phenylalanyl-tRNA(Phe) + 0.01782 L-Histidyl-tRNA(His) + 0.049868 L-Threonyl-tRNA(Thr) + 0.082051 L-Leucyl-tRNA(Leu) + 0.053231 L-Isoleucyl-tRNA(Ile) + 0.071622 L-Lysine-tRNA (Lys) + 0.111867 L-Alanyl-tRNA(Ala) + 0.075105 L-Valyl-tRNA(Val) → 2.324 H+ + 0.324 ADP + 2.324 Phosphate + 2 GDP + 0.026832 tRNA(Tyr) + 0.020458 tRNA(Met) + 0.045815 tRNA(Ser) + 0.064946 tRNA(Asp) + 0.094618 tRNA(Gly) + 0.043238 tRNA(Pro) + 0.008665 tRNA(Cys) + 0.067386 tRNA (Glu) + 0.037694 tRNA(Gln) + 0.035405 tRNA(Asn) + 0.048846 tRNA(Arg) + 0.008944 tRNA(Trp) + 0.035592 tRNA(Phe) + 0.01782 tRNA(His) + 0.049868 tRNA(Thr) + 0.082051 tRNA(Leu) + 0.053231 tRNA(Ile) + 0.071622 tRNA(Lys) + 0.111867 tRNA(Ala) + 0.075105 tRNA(Val) + Mitochondrial protein in the mitochondrion. Protein synthesis (mitochondrial), encoded by NA.
- 0.117468 triacylglycerol [cytosol] + 0.230149 Glycogen C6H10O5 [cytosol] + 0.029368 Trehalose [cytosol] + 0.207025 Collagen [cytosol] + 1.15265 Mitochondrial protein [mitochondrion] + 4.02871 Non-mitochondrial protein [cytosol] + 0.188823 RNA (biomass) [cytosol] + 0.130046 Phospholipids [cytosol] + 0.058654 Glycan pool [cytosol] + 1e-05 Minor components of biomass [cytosol] → Body Biomass [cytosol]. Assembly of body biomass (with storage), encoded by NA.
- 16 ATP + 16 H2O + Body Biomass → 16 ADP + 16 H+ + 16 Phosphate in the cytosol. Drain of Biomass, encoded by NA.
- 0.243935 Collagen [cytosol] + 1.35815 Mitochondrial protein [mitochondrion] + 4.747 Non-mitochondrial protein [cytosol] + 0.222489 RNA (biomass) [cytosol] + 0.153233 Phospholipids [cytosol] + 0.069111 Glycan pool [cytosol] + 1e-05 Minor components of biomass [cytosol] → Body Biomass [cytosol]. Assembly of body biomass (without storage), encoded by NA.
- 0.116853 triacylglycerol [cytosol] + 0.228944 Glycogen C6H10O5 [cytosol] + 0.029215 Trehalose [cytosol] + 1.14661 Mitochondrial protein [mitochondrion] + 4.58014 Non-mitochondrial protein [cytosol] + 0.187835 RNA (biomass) [cytosol] + 0.016249 DNA (biomass) [cytosol] + 0.129365 Phospholipids [cytosol] + 0.058347 Glycan pool [cytosol] + 1e-05 Minor components of biomass [cytosol] → Body Biomass [cytosol]. Assembly of embryonic biomass, encoded by NA.
- 0.242433 Collagen [cytosol] + 1.34979 Mitochondrial protein [mitochondrion] + 4.71777 Non-mitochondrial protein [cytosol] + 0.221119 RNA (biomass) [cytosol] + 0.019129 DNA (biomass) [cytosol] + 0.152289 Phospholipids [cytosol] + 0.068686 Glycan pool [cytosol] + 1e-05 Minor components of biomass [cytosol] → Body Biomass [cytosol]. Assembly of progeny biomass, encoded by NA.
- 0.324 ATP + 2.324 H2O + 2 GTP + 0.027882 L-Tyrosyl-tRNA(Tyr) + 0.012181 L-Methionyl-tRNA (Met) + 0.051284 L-Seryl-tRNA(Ser) + 0.084822 L-Aspartyl-tRNA(Asp) + 0.074691 Glycyl-tRNA(Gly) + 0.045145 L-Prolyl-tRNA(Pro) + 0.000208 L-Cysteinyl-tRNA(Cys) + 0.085568 L-Glutamyl-tRNA(Glu) + 0.026184 L-Glutaminyl-tRNA(Gln) + 0.025739 L-Asparaginyl-tRNA(Asn) + 0.042387 L-Arginyl-tRNA(Arg) + 0.007259 L-Tryptophanyl-tRNA(Trp) + 0.036544 L-Phenylalanyl-tRNA(Phe) + 0.017927 L-Histidyl-tRNA(His) + 0.052305 L-Threonyl-tRNA(Thr) + 0.079867 L-Leucyl-tRNA(Leu) + 0.052143 L-Isoleucyl-tRNA(Ile) + 0.079083 L-Lysine-tRNA (Lys) + 0.12769 L-Alanyl-tRNA(Ala) + 0.071091 L-Valyl-tRNA(Val) → 0.324 ADP + 2.324 H+ + 2.324 Phosphate + 2 GDP + 0.027882 tRNA(Tyr) + 0.012181 tRNA(Met) + 0.051284 tRNA(Ser) + 0.084822 tRNA(Asp) + 0.074691 tRNA(Gly) + 0.045145 tRNA(Pro) + 0.000208 tRNA(Cys) + 0.085568 tRNA (Glu) + 0.026184 tRNA(Gln) + 0.025739 tRNA(Asn) + 0.042387 tRNA(Arg) + 0.007259 tRNA(Trp) + 0.036544 tRNA(Phe) + 0.017927 tRNA(His) + 0.052305 tRNA(Thr) + 0.079867 tRNA(Leu) + 0.052143 tRNA(Ile) + 0.079083 tRNA(Lys) + 0.12769 tRNA(Ala) + 0.071091 tRNA(Val) + Non-mitochondrial protein in the cytosol. Protein synthesis (cytoplasmic), encoded by NA.
- 0.639534 ATP + 0.406032 H2O + 0.233503 GTP + 0.228426 CTP + 0.304569 UTP → 0.406032 ADP + 0.406032 H+ + 0.406032 Phosphate + Diphosphate + RNA (biomass) in the cytosol. RNA synthesis, encoded by ((F43G6.5 or T15H9.6 or Y32F6A.3) and ZC308.1 and ZK858.1) and (Y48E1A.1 and F14B4.3 and F36A4.7 and C26E6.4 and C42D4.8 and F09F7.3 and Y105E8A.23).
- 0.368 ATP + 0.368 H2O + 0.325 dATP + 0.175 dGTP + 0.175 dCTP + 0.325 dTTP → 0.368 ADP + 0.368 H+ + 0.368 Phosphate + Diphosphate + DNA (biomass) in the cytosol. DNA synthesis, encoded by Y47D3A.29 and F33H2.5 and F08B4.5 and F10C2.4 and K04C2.2 and Y57A10A.15 and (W03A3.2 or Y55B1AL.3) and Y37B11A.2 and Y53F4B.3 and F53A3.2 and F22B7.6 and T26A5.8 and R01H10.1 and F12F6.7 and (F58A4.4 or T24C4.5) and W02D9.1 and R04F11.3.
- 0.051607 Palmitoyl-CoA (n-C16:0CoA) + 0.033335 Tetradecanoyl-CoA (n-C14:0CoA) + 0.041849 Stearoyl-CoA (n-C18:0CoA) + 0.070249 Octadecenoyl-CoA (n-C18:1CoA) + 0.035378 linoleic coenzyme A + 0.016289 eicosatetranoyl coenzyme A + 0.026969 dihomo-gamma-linolenyl coenzyme A + 0.008687 C20:4-CoA + 0.033888 timnodonyl coenzyme A + 0.02991 Palmitoleyl-coA + 0.170938 Vaccenyl coenzyme A + 0.077813 Fatty acyl (C15:iso) coa + 0.039136 Fatty acyl (C17:iso) coa + 0.000111 cis-11,12-methyleneoctadecanoyl coa + 0.354879 cis-9,10-methylenehexadecanoyl coa + 0.008964 Fatty acyl (C24:0) coa ⇌ R total 3 Coenzyme A in the cytosol. Fatty acid conversions (Rtotal3), encoded by NA.
- R total 3 Coenzyme A ⇌ R total 4 coenzyme A in the cytosol. Fatty acid composition (TAG), encoded by NA.
- R total 3 Coenzyme A ⇌ R total 5 coenzyme A in the cytosol. Fatty acid composition (TAG), encoded by NA.
- 0.051383 Palmitoyl-CoA (n-C16:0CoA) + 0.009855 Tetradecanoyl-CoA (n-C14:0CoA) + 0.105017 Stearoyl-CoA (n-C18:0CoA) + 0.025021 Octadecenoyl-CoA (n-C18:1CoA) + 0.052693 linoleic coenzyme A + 0.099154 eicosatetranoyl coenzyme A + 0.071255 dihomo-gamma-linolenyl coenzyme A + 0.026371 C20:4-CoA + 0.233615 timnodonyl coenzyme A + 0.011369 Palmitoleyl-coA + 0.170596 Vaccenyl coenzyme A + 0.023869 Fatty acyl (C15:iso) coa + 0.030888 Fatty acyl (C17:iso) coa + 1e-05 cis-11,12-methyleneoctadecanoyl coa + 0.080196 cis-9,10-methylenehexadecanoyl coa + 0.008707 Fatty acyl (C24:0) coa ⇌ R total Coenzyme A in the cytosol. Fatty acid conversions (Rtotal), encoded by NA.
- R total Coenzyme A ⇌ R total 2 coenzyme A in the cytosol. Fatty acid composition (phospholipids), encoded by NA.
- R total Coenzyme A ⇌ R total 6 Coenzyme A in the cytosol. Fatty acid composition (Ether-lipid acyl), encoded by NA.
- octadecanoate (n-C18:0) ⇌ R total 7 in the cytosol. Fatty acid conversions (Rtotal7), encoded by NA.
- 0.313361 Phosphatidylcholine + 0.015666 Lysophosphatidylcholine + 0.359139 Phosphatidylethanolamine + 0.005001 Phosphatidylserine + 0.015669 Phosphatidylinositol + 0.015672 Cardiolipin + 0.080953 Sphingomyelin + 0.108737 1-alkyl 2-acylglycerol 3-phosphoethanolamine + 0.009684 1-alkyl 2-acylglycerol 3-phosphocholine + 0.076118 1-alkenyl 2-acylglycerol 3-phosphoethanolamine plasmalogen → Phospholipids in the cytosol. Phospholipids assembly, encoded by NA.
- 0.028141 (alpha-D-mannosyl)4-beta-D-mannosyl-diacetylchitobiosyl-L-asparagine (protein) + 0.013612 M4Gn3 + 0.015623 (N-acetyl-D-glucosaminyl-(alpha-D-mannosyl)2-beta-D-mannosyl-diacetylchitobiosyl)-L-asparagine (protein) + 0.01185 N4-{N-Acetyl-beta-D-glucosaminyl-(1,2)-alpha-D-mannosyl-(1,3)-[N-acetyl-beta-D-glucosaminyl-(1,2)-alpha-D-mannosyl-(1,6)]-beta-D-mannosyl-(1,4)-N-acetyl-beta-D-glucosaminyl-(1,4)-[alpha-L-fucosyl-(1,6)]-N-acetyl-beta-D-glucosaminyl}asparagine + 0.032462 M4Gn2 + 0.03835 MM + 0.01648 MMFuc + 0.843482 Chitin (monomer) → 0.156518 L-Asparagine + Glycan pool in the cytosol. Glycan pooling, encoded by NA.
- Ferrocytochrome C [mitochondrion] + S-Farnesyl protein [cytosol] + S-geranylgeranyl protein [cytosol] + Protein C-terminal S-farnesyl-L-cysteine [cytosol] + 4 Peptide [cytosol] + Protein C-terminal S-geranylgeranyl-L-cysteine [cytosol] + Protein C-terminal S-farnesyl-L-cysteine methyl ester [cytosol] + Protein C-terminal S-geranylgeranyl-L-cysteine methyl ester [cytosol] + Hemeprotein [cytosol] + Iron-sulfur cluster protein [mitochondrion] → 6 Protein-cysteine [cytosol] + Apo cytochrome C [mitochondrion] + Apohemeprotein [cytosol] + apo iron-sulfur cluster protein [mitochondrion] + Minor components of biomass [cytosol]. Assembly of minor components of biomass, encoded by NA.

Subsystem: Biomass assembly